Automatically generated from KEGG database (eljungqvist/eciGEL): Pyruvate metabolism
Organism: an organism or community that the file does not name
8 reactions and 5 genes.

- H2O + NAD+ + (S)-Lactaldehyde => NADH + 2 H+ + (S)-Lactate in the cytosol. (S)-lactaldehyde:NAD+ oxidoreductase (EC 1.2.1.22), encoded by IB49_05715. Included by getKEGGModelForOrganism (using HMMs)
- H2O + NAD+ + (S)-Lactaldehyde => NADH + 2 H+ + (S)-Lactate in the cytosol. (S)-lactaldehyde:NAD+ oxidoreductase (EC 1.2.1.22), encoded by IB49_01455. Included by getKEGGModelForOrganism (using HMMs)
- H2O + NAD+ + Methylglyoxal => NADH + Pyruvate + 2 H+ in the cytosol. pyruvaldehyde:NAD+ oxidoreductase; (EC 1.2.1.22, 1.2.1.23), encoded by IB49_05715. Included by getKEGGModelForOrganism (using HMMs)
- H2O + Pyruvate + Ubiquinone => CO2 + Acetate + Ubiquinol in the cytosol. pyruvate:ubiquinone oxidoreductase (EC 1.2.5.1), encoded by IB49_05185. Included by getKEGGModelForOrganism (using HMMs)
- NAD+ + (R)-Lactaldehyde => NADH + H+ + Methylglyoxal in the cytosol. (R)-Lactaldehyde:NAD+ oxidoreductase (EC 1.1.1.78, 1.1.1.79), encoded by IB49_06925. Included by getKEGGModelForOrganism (using HMMs)
- NADH + H+ + Methylglyoxal => NAD+ + (R)-Lactaldehyde in the cytosol. (R)-Lactaldehyde:NAD+ oxidoreductase (reversible) (EC 1.1.1.78, 1.1.1.79), encoded by IB49_06925. Included by getKEGGModelForOrganism (using HMMs)
- NAD+ + (R)-Lactaldehyde => NADH + H+ + Methylglyoxal in the cytosol. (R)-Lactaldehyde:NAD+ oxidoreductase (EC 1.1.1.78, 1.1.1.79), encoded by IB49_12460. Included by getKEGGModelForOrganism (using HMMs)
- NADH + H+ + Methylglyoxal => NAD+ + (R)-Lactaldehyde in the cytosol. (R)-Lactaldehyde:NAD+ oxidoreductase (reversible) (EC 1.1.1.78, 1.1.1.79), encoded by IB49_12460. Included by getKEGGModelForOrganism (using HMMs)

Genes: IB49_05715, IB49_01455, IB49_06925, IB49_12460, IB49_05185